One subsystem of Path2Models BMID000000141681, a genome-scale metabolic model of Thermoanaerobacterium xylanolyticum (strain ATCC 49914 / DSM 7097 / LX-11): 29 reactions and 21 genes.
The model assigns no subsystems; reactions are grouped by the KEGG pathway of their KEGG reaction, so a group may be only a fragment of its pathway. Arrows are two-way because the pipeline did not curate directions.

1. L-serine hydro-lyase [adding 1-C-(indol-3-yl)glycerol 3-phosphate; L-tryptophan and glyceraldehyde-3-phosphate-forming], EC 4.2.1.20
   H2O + D-glyceraldehyde 3-phosphate + L-tryptophan zwitterion <-> L-serine + (1S,2R)-1-C-(indol-3-yl)glycerol 3-phosphate(2-)  (intracellular)
   Genes: Thexy_1467 or Thexy_1468

2. (1S,2R)-1-C-(indol-3-yl)glycerol 3-phosphate D-glyceraldehyde-3-phosphate-lyase, EC 4.1.2.8, 4.2.1.20
   indole + D-glyceraldehyde 3-phosphate <-> (1S,2R)-1-C-(indol-3-yl)glycerol 3-phosphate(2-)  (intracellular)
   Genes: Thexy_1467

3. 1-(2-Carboxyphenylamino)-1-deoxy-D-ribulose-5-phosphate carboxy-lyase(cyclizing), EC 4.1.1.48
   H(+) + 1-(2-carboxylatophenylamino)-1-deoxy-D-ribulose 5-phosphate(3-) <-> CO(2) + H2O + (1S,2R)-1-C-(indol-3-yl)glycerol 3-phosphate(2-)  (intracellular)
   Genes: Thexy_1470

4. prephenate hydro-lyase (decarboxylating; phenylpyruvate-forming), EC 1.3.1.12, 4.2.1.51, 4.2.1.91
   H(+) + prephenate <-> CO(2) + H2O + keto-phenylpyruvate  (intracellular)
   Genes: Thexy_1110

5. L-arogenate hydro-lyase (decarboxylating; L-phenylalanine-forming), EC 4.2.1.51, 4.2.1.91
   H(+) + L-arogenate(1-) <-> CO(2) + H2O + L-phenylalanine  (intracellular)
   Genes: Thexy_1110

6. Prephenate:NAD+ oxidoreductase(decarboxylating), EC 1.3.1.12, 1.3.1.43, 1.3.1.52
   prephenate + NAD(+) <-> NADH(2-) + CO(2) + 3-(4-hydroxyphenyl)pyruvate  (intracellular)
   Genes: Thexy_1112

7. L-tyrosine:2-oxoglutarate aminotransferase, EC 2.6.1.1, 2.6.1.5, 2.6.1.57, 2.6.1.9
   2-oxoglutarate + L-tyrosine zwitterion <-> 3-(4-hydroxyphenyl)pyruvate + L-glutamate  (intracellular)
   Genes: Thexy_0848 or Thexy_1256 or Thexy_0447

8. Prephenate:NADP+ oxidoreductase(decarboxylating), EC 1.3.1.13, 1.3.1.43
   CO(2) + 3-(4-hydroxyphenyl)pyruvate + NADPH <-> NADP(+) + prephenate  (intracellular)
   Genes: Thexy_1112

9. Shikimate:NADP+ 3-oxidoreductase, EC 1.1.1.25, 1.1.1.282
   H(+) + NADPH + 3-Dehydroshikimate <-> NADP(+) + shikimate  (intracellular)
   Genes: Thexy_1154

10. ATP:shikimate 3-phosphotransferase, EC 2.7.1.71
   H(+) + 3-phosphoshikimate + ADP <-> ATP + shikimate  (intracellular)
   Genes: Thexy_1168

11. Shikimate:pyrroloquinoline-quinone 3-oxidoreductase, EC 1.1.5.8, 1.1.99.25
   3-Dehydroshikimate + pyrroloquinoline quinol(3-) <-> pyrroloquinoline quinone + shikimate  (intracellular)
   Genes: Thexy_1154

12. shikimate:NAD+ 3-oxidoreductase, EC 1.1.1.-, 1.1.1.25, 1.1.1.282
   H(+) + NADH(2-) + 3-Dehydroshikimate <-> shikimate + NAD(+)  (intracellular)
   Genes: Thexy_1154

13. L-phenylalanine:NAD+ oxidoreductase (deaminating), EC 1.4.1.20, 1.4.1.9
   H2O + NAD(+) + L-phenylalanine <-> H(+) + NADH(2-) + NH4(+) + keto-phenylpyruvate  (intracellular)
   Genes: Thexy_0447 or Thexy_0848 or Thexy_1256

14. chorismate pyruvate-lyase (amino-accepting; anthranilate-forming), EC 4.1.3.27
   H(+) + anthranilate + H2O + pyruvate <-> NH4(+) + chorismate(2-)  (intracellular)
   Genes: Thexy_1472 or Thexy_1473

15. 5-O-(1-Carboxyvinyl)-3-phosphoshikimate phosphate-lyase (chorismate-forming), EC 4.2.3.5
   chorismate(2-) + phosphate <-> 5-O-(1-carboxylatovinyl)-3-phosphonatoshikimate  (intracellular)
   Genes: Thexy_1023

16. Phosphoenolpyruvate:3-phosphoshikimate 5-O-(1-carboxyvinyl)-transferase, EC 2.5.1.19
   3-phosphoshikimate + phosphoenolpyruvate <-> 5-O-(1-carboxylatovinyl)-3-phosphonatoshikimate + phosphate  (intracellular)
   Genes: Thexy_1113

17. Chorismate pyruvate-lyase (amino-accepting), EC 4.1.3.27
   H(+) + anthranilate + pyruvate + L-glutamate <-> chorismate(2-) + L-glutamine zwitterion  (intracellular)
   Genes: Thexy_1472 or Thexy_1473

18. Chorismate pyruvatemutase, EC 5.4.99.5
   chorismate(2-) <-> prephenate  (intracellular)
   Genes: Thexy_2264

19. L-Phenylalanine:oxygen oxidoreductase (deaminating), EC 1.4.3.2
   H2O + dioxygen + L-phenylalanine <-> NH4(+) + keto-phenylpyruvate + hydrogen peroxide  (intracellular)
   Genes: Thexy_0447 or Thexy_0848 or Thexy_1256

20. L-Tyrosine:oxygen oxidoreductase (deaminating), EC 1.4.3.2
   H(+) + H2O + dioxygen + L-tyrosine zwitterion <-> H(+) + NH4(+) + 3-(4-hydroxyphenyl)pyruvate + hydrogen peroxide  (intracellular)
   Genes: Thexy_0447 or Thexy_0848 or Thexy_1256

21. L-tyrosine:pyruvate aminotransferase, EC 2.6.1.58
   pyruvate + L-tyrosine zwitterion <-> 3-(4-hydroxyphenyl)pyruvate + L-alanine zwitterion  (intracellular)
   Genes: Thexy_0447 or Thexy_0848 or Thexy_1256

22. L-phenylalanine:pyruvate aminotransferase, EC 2.6.1.58
   pyruvate + L-phenylalanine <-> keto-phenylpyruvate + L-alanine zwitterion  (intracellular)
   Genes: Thexy_0447 or Thexy_0848 or Thexy_1256

23. L-Phenylalanine:2-oxoglutarate aminotransferase, EC 2.6.1.1, 2.6.1.24, 2.6.1.42, 2.6.1.5, 2.6.1.57, 2.6.1.58, 2.6.1.60, 2.6.1.7, 2.6.1.9
   2-oxoglutarate + L-phenylalanine <-> keto-phenylpyruvate + L-glutamate  (intracellular)
   Genes: Thexy_0447 or Thexy_0848 or Thexy_1256

24. L-serine hydro-lyase (adding indole; L-tryptophan-forming), EC 4.2.1.122, 4.2.1.20
   H2O + L-tryptophan zwitterion <-> indole + L-serine  (intracellular)
   Genes: Thexy_1468 or Thexy_1467

25. Phosphoenolpyruvate:D-erythrose-4-phosphate C-(1-carboxyvinyl)transferase (phosphate hydrolysing, 2-carboxy-2-oxoethyl-forming), EC 2.5.1.54, 4.1.2.15
   H2O + D-erythrose 4-phosphate(2-) + phosphoenolpyruvate <-> 7-phospho-2-dehydro-3-deoxy-D-arabino-heptonate + phosphate  (intracellular)
   Genes: Thexy_1111 or Thexy_2110

26. 2-Dehydro-3-deoxy-D-arabino-heptonate 7-phosphate phosphate-lyase (cyclyzing), EC 4.2.3.4, 4.6.1.3
   (-)-3-dehydroquinate + phosphate <-> 7-phospho-2-dehydro-3-deoxy-D-arabino-heptonate  (intracellular)
   Genes: Thexy_1109

27. N-(5-Phospho-D-ribosyl)anthranilate:pyrophosphate phosphoribosyl-transferase, EC 2.4.2.18
   anthranilate + 5-phosphoribosyl diphosphate <-> diphosphate(3-) + N-(5-phosphonato-beta-D-ribosyl)anthranilate  (intracellular)
   Genes: Thexy_1471

28. N-(5-Phospho-beta-D-ribosyl)anthranilate ketol-isomerase, EC 5.3.1.24
   N-(5-phosphonato-beta-D-ribosyl)anthranilate <-> 1-(2-carboxylatophenylamino)-1-deoxy-D-ribulose 5-phosphate(3-)  (intracellular)
   Genes: Thexy_1469

29. 3-Dehydroquinate hydro-lyase, EC 4.2.1.10
   H2O + 3-Dehydroshikimate <-> (-)-3-dehydroquinate  (intracellular)
   Genes: Thexy_1171

Subsystem: Phenylalanine, tyrosine and tryptophan biosynthesis